glycoaminoglycan-protein linkage region biosynthesis in an organism or community that the file does not name
Subsystem of combined_model (LewisLabUCSD/celegans_reconciliation), a genome-scale metabolic model of an organism or community that the file does not name. It holds 6 reactions and 10 genes.

1. protein xylosyltransferase, EC 2.4.2.26
   UDP-D-xylose + core protein L-serine => UDP + O-beta-D-xylosyl-[core protein]  (cytosol)
   Genes: sqv-6
   Note: proteins: Y50D4C.4

2. xylosylprotein 4-β-galactosyltransferase, EC 2.4.1.133
   UDPgalactose + O-beta-D-xylosyl-[core protein] => H+ + UDP + Beta-D-galactosyl-(1->4)-beta-D-xylosyl-[core protein]  (cytosol)
   Genes: sqv-3
   Note: proteins: R10E11.4

3. galactosylxylosylprotein 3-β-galactosyltransferase, EC 2.4.1.134
   UDPgalactose + Beta-D-galactosyl-(1->4)-beta-D-xylosyl-[core protein] => UDP + Beta-D-galactosyl-(1->3)-beta-D-galactosyl-(1->4)-beta-D-xylosyl-[core protein]  (cytosol)
   Genes: sqv-2
   Note: proteins: Y110A2AL.14

4. galactosylgalactosylxylosylprotein 3-β-glucuronosyltransferase, EC 2.4.1.135
   UDP-D-glucuronate + Beta-D-galactosyl-(1->3)-beta-D-galactosyl-(1->4)-beta-D-xylosyl-[core protein] => UDP + Beta-D-glucuronosyl-(1->3)-beta-D-galactosyl-(1->3)-beta-D-galactosyl-(1->4)-beta-D-xylosyl-[core protein]  (cytosol)
   Genes: (W07G9.2) or (sqv-8) or (C54C8.5) or (E03H4.12) or (T15D6.7) or (T09E11.1) or (C47F8.4)
   Note: proteins: W07G9.2, ZK1307.5, C54C8.5, E03H4.12, T15D6.7, T09E11.1, C47F8.4

5. galactosylgalactosylxylosylprotein 3-β-glucuronosyltransferase, EC 2.4.1.135
   UDP-D-glucuronate + Beta-D-galactosyl-(1->3)-beta-D-galactosyl-(1->4)-beta-D-xylosyl-[core protein] => UDP + Beta-D-glucuronosyl-(1->3)-beta-D-galactosyl-(1->3)-beta-D-galactosyl-(1->4)-beta-D-xylosyl-[core protein]  (mitochondrion)
   Genes: W07G9.2
   Note: proteins: W07G9.2

6. galactosylgalactosylxylosylprotein 3-β-glucuronosyltransferase, EC 2.4.1.135
   UDP-D-glucuronate + Beta-D-galactosyl-(1->3)-beta-D-galactosyl-(1->4)-beta-D-xylosyl-[core protein] => UDP + Beta-D-glucuronosyl-(1->3)-beta-D-galactosyl-(1->3)-beta-D-galactosyl-(1->4)-beta-D-xylosyl-[core protein]  (nucleus)
   Genes: T15D6.7
   Note: proteins: T15D6.7

Genes: sqv-6, sqv-2, sqv-3, W07G9.2, sqv-8, C54C8.5, E03H4.12, T15D6.7, T09E11.1, C47F8.4